D-Amino acid metabolism - Burkholderia vietnamiensis LMG 10929
KEGG pathway bve00470
Organism: Burkholderia vietnamiensis LMG 10929 (Prokaryotes > Bacteria > Betaproteobacteria > Burkholderia)
The steps and any description are KEGG's general ones. This genome's genes are matched to them by orthology.
Class: Metabolism > Metabolism of other amino acids

[Hydroxyproline degradation, trans-4-hydroxy-L-proline => 2-oxoglutarate (module M00948, partly present)]
(1) Hydroxyproline <=> cis-4-Hydroxy-D-proline (R03296, EC 5.1.1.8). Catalysed by 4-hydroxyproline epimerase: AK36_4218.
(2) cis-4-Hydroxy-D-proline => 1-Pyrroline-4-hydroxy-2-carboxylate. cis-4-Hydroxy-D-proline + Acceptor <=> 1-Pyrroline-4-hydroxy-2-carboxylate + Reduced acceptor (R11428, EC 1.5.99.-). Catalysed by D-hydroxyproline dehydrogenase subunit beta: AK36_4217; D-hydroxyproline dehydrogenase subunit alpha: AK36_4215.
(3) 1-Pyrroline-4-hydroxy-2-carboxylate => 2,5-Dioxopentanoate. 1-Pyrroline-4-hydroxy-2-carboxylate + H2O <=> 2,5-Dioxopentanoate + Ammonia (R02280, EC 3.5.4.22). Catalysed by 1-pyrroline-4-hydroxy-2-carboxylate deaminase: AK36_6011.
(4) 2,5-Dioxopentanoate => 2-Oxoglutarate. 2,5-Dioxopentanoate + NADP+ + H2O <=> 2-Oxoglutarate + NADPH + H+ (R00264, EC 1.2.1.26). Catalysed by 2,5-dioxopentanoate dehydrogenase: AK36_3197, AK36_4219.

[Further reactions]
  D-Ornithine <=> 5-Amino-2-oxopentanoic acid. D-Ornithine + 2-Oxo acid <=> 5-Amino-2-oxopentanoic acid + D-Amino acid (R02459, EC 2.6.1.21). Catalysed by D-alanine transaminase: AK36_1013.
  D-Arginine <=> 5-Guanidino-2-oxopentanoate. D-Arginine + 2-Oxo acid <=> 5-Guanidino-2-oxopentanoate + D-Amino acid (R02924, EC 2.6.1.21). Catalysed by D-alanine transaminase: AK36_1013.
  L-Arginine <=> D-Arginine (R00567, EC 5.1.1.10). Catalysed by amino-acid racemase: AK36_1745.
  L-Alanine <=> D-Alanine (R00401, EC 5.1.1.1). Catalysed by alanine racemase: alr (AK36_1860), alr (AK36_4275).
  D-Alanine <=> Pyruvate. D-Alanine + 2-Oxoglutarate <=> Pyruvate + D-Glutamate (R01148, EC 2.6.1.21). Catalysed by D-alanine transaminase: AK36_1013.
  D-Alanine => D-Alanyl-D-alanine. ATP + 2 D-Alanine <=> ADP + Orthophosphate + D-Alanyl-D-alanine (R01150, EC 6.3.2.4). Catalysed by D-alanine-D-alanine ligase: AK36_268.
  D-Alanine <=> Pyruvate. D-Amino acid + Pyruvate <=> 2-Oxo acid + D-Alanine (R01344, EC 2.6.1.21). Catalysed by D-alanine transaminase: AK36_1013.
  L-Glutamine <=> D-Glutamine (R00579, EC 5.1.1.10). Catalysed by amino-acid racemase: AK36_1745.
  D-Glutamine => D-Glutamate. D-Glutamine + H2O <=> D-Glutamate + Ammonia (R01579, EC 3.5.1.2). Catalysed by glutaminase: glsA (AK36_3442).
  D-Glutamate => UDP-N-acetylmuramoyl-L-alanyl-D-glutamate. ATP + UDP-N-acetylmuramoyl-L-alanine + D-Glutamate <=> ADP + Orthophosphate + UDP-N-acetylmuramoyl-L-alanyl-D-glutamate (R02783, EC 6.3.2.9). Catalysed by UDP-N-acetylmuramoylalanine--D-glutamate ligase: murD (AK36_274).
  D-Glutamate => N-Acetyl-D-glutamate. D-Glutamate + Acetyl-CoA <=> N-Acetyl-D-glutamate + CoA (R13096, EC 2.3.1.-). Catalysed by D-glutamate N-acetyltransferase: AK36_3986.
  L-Glutamate <=> D-Glutamate (R00260, EC 5.1.1.3). Catalysed by glutamate racemase: murI (AK36_1690).
  L-Serine <=> D-Serine (R00589, EC 5.1.1.10). Catalysed by amino-acid racemase: AK36_1745.
  D-Serine <=> Pyruvate. D-Serine <=> Pyruvate + Ammonia (R00221, EC 4.3.1.18). Catalysed by D-serine dehydratase: AK36_1155, dsdA (AK36_3435).
  L-Ornithine <=> D-Ornithine (R00672, EC 5.1.1.10). Catalysed by amino-acid racemase: AK36_1745.
  D-Phenylalanine => Phenylpyruvate. D-Phenylalanine + H2O + Quinone <=> Phenylpyruvate + Ammonia + Hydroquinone (R01374, EC 1.4.5.1). Catalysed by D-amino-acid dehydrogenase: AK36_2873.
  D-Phenylalanine <=> Phenylpyruvate. D-Phenylalanine + 2-Oxoglutarate <=> Phenylpyruvate + D-Glutamate (R01582, EC 2.6.1.21). Catalysed by D-alanine transaminase: AK36_1013.
  L-Cysteine <=> D-Cysteine (R00903, EC 5.1.1.10). Catalysed by amino-acid racemase: AK36_1745.
  LL-2,6-Diaminoheptanedioate <=> meso-2,6-Diaminoheptanedioate (R02735, EC 5.1.1.7). Catalysed by diaminopimelate epimerase: dapF (AK36_833).
  meso-2,6-Diaminoheptanedioate => L-Lysine. meso-2,6-Diaminoheptanedioate <=> L-Lysine + CO2 (R00451, EC 4.1.1.20). Catalysed by diaminopimelate decarboxylase: lysA (AK36_3517), AK36_5248.
  L-Lysine <=> D-Lysine (R00460, EC 5.1.1.10). Catalysed by amino-acid racemase: AK36_1745.
  D-Lysine => 6-Amino-2-oxohexanoate. D-Lysine + 2-Oxo acid <=> 6-Amino-2-oxohexanoate + D-Amino acid (R02851, EC 2.6.1.21). Catalysed by D-alanine transaminase: AK36_1013.
